One subsystem of Model Exported from COBRA Toolbox (hongzhonglu/yeast_GEM_multi_omics_analysis), a genome-scale metabolic model of Saccharomyces cerevisiae S288C: 314 reactions and 19 genes (part 1 of 3).

reaction | equation | compartment | EC | gene rule | PMID
glycerol-3-phosphate dehydrogenase (NAD) | dihydroxyacetone phosphate + H+ + NADH -> glycerol 3-phosphate + NAD | cytoplasm | - | GPD1 or GPD2 | -
phosphoethanolamine cytidyltransferase | CTP + H+ + O-phosphoethanolamine -> CDP-ethanolamine + diphosphate | cytoplasm | - | ECT1 | -
acyl dhap reductase (16:0), ER membrane | H+ + NADPH + acylglycerone phosphate (16:0) -> NADP(+) + 1-acyl-sn-glycerol 3-phosphate (16:0) | cytoplasm | - | AYR1 | -
acyl dhap reductase (16:1), ER membrane | H+ + NADPH + acylglycerone phosphate (16:1) -> NADP(+) + 1-acyl-sn-glycerol 3-phosphate (16:1) | cytoplasm | - | AYR1 | -
acyl dhap reductase (18:0), ER membrane | H+ + NADPH + acylglycerone phosphate (18:0) -> NADP(+) + 1-acyl-sn-glycerol 3-phosphate (18:0) | cytoplasm | - | AYR1 | -
acyl dhap reductase (18:1), ER membrane | H+ + NADPH + acylglycerone phosphate (18:1) -> NADP(+) + 1-acyl-sn-glycerol 3-phosphate (18:1) | cytoplasm | - | AYR1 | -
acyl dhap reductase (16:0), lipid particle | H+ + acylglycerone phosphate (16:0) + NADPH -> 1-acyl-sn-glycerol 3-phosphate (16:0) + NADP(+) | cytoplasm | - | AYR1 | -
acyl dhap reductase (16:1), lipid particle | H+ + acylglycerone phosphate (16:1) + NADPH -> 1-acyl-sn-glycerol 3-phosphate (16:1) + NADP(+) | cytoplasm | - | AYR1 | -
acyl dhap reductase (18:0), lipid particle | H+ + acylglycerone phosphate (18:0) + NADPH -> 1-acyl-sn-glycerol 3-phosphate (18:0) + NADP(+) | cytoplasm | - | AYR1 | -
acyl dhap reductase (18:1), lipid particle | H+ + acylglycerone phosphate (18:1) + NADPH -> 1-acyl-sn-glycerol 3-phosphate (18:1) + NADP(+) | cytoplasm | - | AYR1 | -
CDP-diacylglycerol synthase (1-16:0, 2-16:1), ER membrane | H+ + phosphatidate (1-16:0, 2-16:1) + CTP <-> diphosphate + CDP-diacylglycerol (1-16:0, 2-16:1) | cytoplasm | - | CDS1 | -
PS synthase (1-16:0, 2-16:1), ER membrane | CDP-diacylglycerol (1-16:0, 2-16:1) + L-serine -> 2 H+ + CMP + phosphatidyl-L-serine (1-16:0, 2-16:1) | cytoplasm | - | CHO1 | -
CDP-diacylglycerol synthase (1-16:1, 2-16:1), ER membrane | H+ + phosphatidate (1-16:1, 2-16:1) + CTP <-> diphosphate + CDP-diacylglycerol (1-16:1, 2-16:1) | cytoplasm | - | CDS1 | -
PS synthase (1-16:1, 2-16:1), ER membrane | CDP-diacylglycerol (1-16:1, 2-16:1) + L-serine -> 2 H+ + CMP + phosphatidyl-L-serine (1-16:1, 2-16:1) | cytoplasm | - | CHO1 | -
CDP-diacylglycerol synthase (1-18:0, 2-16:1), ER membrane | H+ + phosphatidate (1-18:0, 2-16:1) + CTP <-> diphosphate + CDP-diacylglycerol (1-18:0, 2-16:1) | cytoplasm | - | CDS1 | -
PS synthase (1-18:0, 2-16:1), ER membrane | CDP-diacylglycerol (1-18:0, 2-16:1) + L-serine -> 2 H+ + CMP + phosphatidyl-L-serine (1-18:0, 2-16:1) | cytoplasm | - | CHO1 | -
CDP-diacylglycerol synthase (1-16:0, 2-18:1), ER membrane | H+ + phosphatidate (1-16:0, 2-18:1) + CTP <-> diphosphate + CDP-diacylglycerol (1-16:0, 2-18:1) | cytoplasm | - | CDS1 | -
PS synthase (1-16:0, 2-18:1), ER membrane | CDP-diacylglycerol (1-16:0, 2-18:1) + L-serine -> 2 H+ + CMP + phosphatidyl-L-serine (1-16:0, 2-18:1) | cytoplasm | - | CHO1 | -
CDP-diacylglycerol synthase (1-16:1, 2-18:1), ER membrane | H+ + phosphatidate (1-16:1, 2-18:1) + CTP <-> diphosphate + CDP-diacylglycerol (1-16:1, 2-18:1) | cytoplasm | - | CDS1 | -
PS synthase (1-16:1, 2-18:1), ER membrane | CDP-diacylglycerol (1-16:1, 2-18:1) + L-serine -> 2 H+ + CMP + phosphatidyl-L-serine (1-16:1, 2-18:1) | cytoplasm | - | CHO1 | -
CDP-diacylglycerol synthase (1-18:1, 2-18:1), ER membrane | H+ + phosphatidate (1-18:1, 2-18:1) + CTP <-> diphosphate + CDP-diacylglycerol (1-18:1, 2-18:1) | cytoplasm | - | CDS1 | -
PS synthase (1-18:1, 2-18:1), ER membrane | CDP-diacylglycerol (1-18:1, 2-18:1) + L-serine -> 2 H+ + CMP + phosphatidyl-L-serine (1-18:1, 2-18:1) | cytoplasm | - | CHO1 | -
CDP-diacylglycerol synthase (1-16:0, 2-16:1), mitochondrial membrane | phosphatidate (1-16:0, 2-16:1) + CTP + H+ <-> diphosphate + CDP-diacylglycerol (1-16:0, 2-16:1) | cytoplasm | - | CDS1 | -
CDP-diacylglycerol synthase (1-16:1, 2-18:1), mitochondrial membrane | CTP + H+ + phosphatidate (1-16:1, 2-18:1) <-> diphosphate + CDP-diacylglycerol (1-16:1, 2-18:1) | cytoplasm | - | CDS1 | -
PS synthase (1-18:1, 2-16:1), ER membrane | CDP-diacylglycerol (1-18:1, 2-16:1) + L-serine -> 2 H+ + CMP + phosphatidyl-L-serine (1-18:1, 2-16:1) | cytoplasm | - | CHO1 | -
PS synthase (1-18:0, 2-18:1), ER membrane | CDP-diacylglycerol (1-18:0, 2-18:1) + L-serine -> 2 H+ + CMP + phosphatidyl-L-serine (1-18:0, 2-18:1) | cytoplasm | - | CHO1 | -
PS decarboxylase (1-16:0, 2-16:1), mitochondrial membrane | phosphatidyl-L-serine (1-16:0, 2-16:1) -> CO2 + phosphatidylethanolamine (1-16:0, 2-16:1) | cytoplasm | - | PSD1 | -
PS decarboxylase (1-16:1, 2-16:1), mitochondrial membrane | phosphatidyl-L-serine (1-16:1, 2-16:1) -> CO2 + phosphatidylethanolamine (1-16:1, 2-16:1) | cytoplasm | - | PSD1 | -
PS decarboxylase (1-18:0, 2-16:1), mitochondrial membrane | phosphatidyl-L-serine (1-18:0, 2-16:1) -> CO2 + phosphatidylethanolamine (1-18:0, 2-16:1) | cytoplasm | - | PSD1 | -
PS decarboxylase (1-16:0, 2-18:1), mitochondrial membrane | phosphatidyl-L-serine (1-16:0, 2-18:1) -> CO2 + phosphatidylethanolamine (1-16:0, 2-18:1) | cytoplasm | - | PSD1 | -
PE methyltransferase (1-16:0, 2-16:1), ER membrane | phosphatidylethanolamine (1-16:0, 2-16:1) + S-adenosyl-L-methionine -> H+ + S-adenosyl-L-homocysteine + phosphatidyl-N-methylethanolamine (1-16:0, 2-16:1) | cytoplasm | - | CHO2 or OPI3 | -
phosphatidyl-N-methylethanolamine methyltransferase (1-16:0, 2-16:1), ER membrane | S-adenosyl-L-methionine + phosphatidyl-N-methylethanolamine (1-16:0, 2-16:1) -> H+ + S-adenosyl-L-homocysteine + phosphatidyl-N,N-dimethylethanolamine (1-16:0, 2-16:1) | cytoplasm | - | OPI3 | -
phosphatidyl-N,N-dimethylethanolamine methyltransferase (1-16:0, 2-16:1), ER membrane | S-adenosyl-L-methionine + phosphatidyl-N,N-dimethylethanolamine (1-16:0, 2-16:1) -> H+ + S-adenosyl-L-homocysteine + phosphatidylcholine (1-16:0, 2-16:1) | cytoplasm | - | OPI3 | -
PE methyltransferase (1-16:1, 2-16:1), ER membrane | S-adenosyl-L-methionine + phosphatidylethanolamine (1-16:1, 2-16:1) -> H+ + S-adenosyl-L-homocysteine + phosphatidyl-N-methylethanolamine (1-16:1, 2-16:1) | cytoplasm | - | CHO2 or OPI3 | -
phosphatidyl-N-methylethanolamine methyltransferase (1-16:1, 2-16:1), ER membrane | S-adenosyl-L-methionine + phosphatidyl-N-methylethanolamine (1-16:1, 2-16:1) -> H+ + S-adenosyl-L-homocysteine + phosphatidyl-N,N-dimethylethanolamine (1-16:1, 2-16:1) | cytoplasm | - | OPI3 | -
phosphatidyl-N,N-dimethylethanolamine methyltransferase (1-16:1, 2-16:1), ER membrane | S-adenosyl-L-methionine + phosphatidyl-N,N-dimethylethanolamine (1-16:1, 2-16:1) -> H+ + S-adenosyl-L-homocysteine + phosphatidylcholine (1-16:1, 2-16:1) | cytoplasm | - | OPI3 | -
PE methyltransferase (1-18:0, 2-16:1), ER membrane | S-adenosyl-L-methionine + phosphatidylethanolamine (1-18:0, 2-16:1) -> H+ + S-adenosyl-L-homocysteine + phosphatidyl-N-methylethanolamine (1-18:0, 2-16:1) | cytoplasm | - | CHO2 or OPI3 | -
phosphatidyl-N-methylethanolamine methyltransferase (1-18:0, 2-16:1), ER membrane | S-adenosyl-L-methionine + phosphatidyl-N-methylethanolamine (1-18:0, 2-16:1) -> H+ + S-adenosyl-L-homocysteine + phosphatidyl-N,N-dimethylethanolamine (1-18:0, 2-16:1) | cytoplasm | - | OPI3 | -
phosphatidyl-N,N-dimethylethanolamine methyltransferase (1-18:0, 2-16:1), ER membrane | S-adenosyl-L-methionine + phosphatidyl-N,N-dimethylethanolamine (1-18:0, 2-16:1) -> H+ + S-adenosyl-L-homocysteine + phosphatidylcholine (1-18:0, 2-16:1) | cytoplasm | - | OPI3 | -
PE methyltransferase (1-18:1, 2-16:1), ER membrane | S-adenosyl-L-methionine + phosphatidylethanolamine (1-18:1, 2-16:1) -> H+ + S-adenosyl-L-homocysteine + phosphatidyl-N-methylethanolamine (1-18:1, 2-16:1) | cytoplasm | - | CHO2 or OPI3 | -
PE methyltransferase (1-16:0, 2-18:1), ER membrane | S-adenosyl-L-methionine + phosphatidylethanolamine (1-16:0, 2-18:1) -> H+ + S-adenosyl-L-homocysteine + phosphatidyl-N-methylethanolamine (1-16:0, 2-18:1) | cytoplasm | - | CHO2 or OPI3 | -
phosphatidyl-N-methylethanolamine methyltransferase (1-16:0, 2-18:1), ER membrane | S-adenosyl-L-methionine + phosphatidyl-N-methylethanolamine (1-16:0, 2-18:1) -> H+ + S-adenosyl-L-homocysteine + phosphatidyl-N,N-dimethylethanolamine (1-16:0, 2-18:1) | cytoplasm | - | OPI3 | -
phosphatidyl-N,N-dimethylethanolamine methyltransferase (1-16:0, 2-18:1), ER membrane | S-adenosyl-L-methionine + phosphatidyl-N,N-dimethylethanolamine (1-16:0, 2-18:1) -> H+ + S-adenosyl-L-homocysteine + phosphatidylcholine (1-16:0, 2-18:1) | cytoplasm | - | OPI3 | -
PE methyltransferase (1-16:1, 2-18:1), ER membrane | S-adenosyl-L-methionine + phosphatidylethanolamine (1-16:1, 2-18:1) -> H+ + S-adenosyl-L-homocysteine + phosphatidyl-N-methylethanolamine (1-16:1, 2-18:1) | cytoplasm | - | CHO2 or OPI3 | -
PE methyltransferase (1-18:0, 2-18:1), ER membrane | S-adenosyl-L-methionine + phosphatidylethanolamine (1-18:0, 2-18:1) -> H+ + S-adenosyl-L-homocysteine + phosphatidyl-N-methylethanolamine (1-18:0, 2-18:1) | cytoplasm | - | CHO2 or OPI3 | -
PE methyltransferase (1-18:1, 2-18:1), ER membrane | S-adenosyl-L-methionine + phosphatidylethanolamine (1-18:1, 2-18:1) -> H+ + S-adenosyl-L-homocysteine + phosphatidyl-N-methylethanolamine (1-18:1, 2-18:1) | cytoplasm | - | CHO2 or OPI3 | -
PGP phosphatase (1-16:0, 2-16:1), mitochondrial membrane | 3-(3-sn-phosphatidyl)-sn-glycerol 1-phosphate (1-16:0, 2-16:1) + H2O -> 2 H+ + phosphatidylglycerol (1-16:0, 2-16:1) + phosphate | cytoplasm | - | GEP4 | -
PG phospholipase C (1-16:0, 2-16:1), mitochondrial membrane | H2O + phosphatidylglycerol (1-16:0, 2-16:1) -> 2 H+ + glycerol 3-phosphate + diglyceride (1-16:0, 2-16:1) | cytoplasm | - | PGC1 | -
phosphatidylglycerolphosphate synthase (1-16:0, 2-18:1), mitochondrial membrane | CDP-diacylglycerol (1-16:0, 2-18:1) + glycerol 3-phosphate -> CMP + 3-(3-sn-phosphatidyl)-sn-glycerol 1-phosphate (1-16:0, 2-18:1) | cytoplasm | - | PGS1 | -
PGP phosphatase (1-16:0, 2-18:1), mitochondrial membrane | 3-(3-sn-phosphatidyl)-sn-glycerol 1-phosphate (1-16:0, 2-18:1) + H2O -> 2 H+ + phosphate + phosphatidylglycerol (1-16:0, 2-18:1) | cytoplasm | - | GEP4 | -
CL synthase (1-16:0, 2-18:1, 3-16:0, 4-18:1), mitochondrial membrane | CDP-diacylglycerol (1-16:0, 2-18:1) + phosphatidylglycerol (1-16:0, 2-18:1) -> 2 H+ + CMP + cardiolipin (1-16:0, 2-18:1, 3-16:0, 4-18:1) | cytoplasm | - | CRD1 | -
CL (1-16:0, 2-18:1, 3-16:0, 4-18:1) phospholipase (1-position), mitochondrial membrane | H2O + cardiolipin (1-16:0, 2-18:1, 3-16:0, 4-18:1) -> H+ + palmitate + monolysocardiolipin (2-18:1, 3-16:0, 4-18:1) | cytoplasm | - | CLD1 | -
MLCL (2-18:1, 3-16:0, 4-18:1):PC (1-16:0, 2-16:1) acyltransferase, mitochondrial membrane | monolysocardiolipin (2-18:1, 3-16:0, 4-18:1) + phosphatidylcholine (1-16:0, 2-16:1) <-> cardiolipin (1-16:1, 2-18:1, 3-16:0, 4-18:1) + 1-acylglycerophosphocholine (16:0) | cytoplasm | - | TAZ1 | -
MLCL (2-18:1, 3-16:0, 4-18:1):PC (1-16:1, 2-16:1) acyltransferase, mitochondrial membrane | monolysocardiolipin (2-18:1, 3-16:0, 4-18:1) + phosphatidylcholine (1-16:1, 2-16:1) <-> cardiolipin (1-16:1, 2-18:1, 3-16:0, 4-18:1) + 1-acylglycerophosphocholine (16:1) | cytoplasm | - | TAZ1 | -
MLCL (2-18:1, 3-16:0, 4-18:1):PC (1-18:0, 2-16:1) acyltransferase, mitochondrial membrane | monolysocardiolipin (2-18:1, 3-16:0, 4-18:1) + phosphatidylcholine (1-18:0, 2-16:1) <-> cardiolipin (1-16:1, 2-18:1, 3-16:0, 4-18:1) + 1-acylglycerophosphocholine (18:0) | cytoplasm | - | TAZ1 | -
MLCL (2-18:1, 3-16:0, 4-18:1):PC (1-18:1, 2-16:1) acyltransferase, mitochondrial membrane | monolysocardiolipin (2-18:1, 3-16:0, 4-18:1) + phosphatidylcholine (1-18:1, 2-16:1) <-> cardiolipin (1-16:1, 2-18:1, 3-16:0, 4-18:1) + 1-acylglycerophosphocholine (18:1) | cytoplasm | - | TAZ1 | -
MLCL (2-16:1, 3-16:0, 4-16:1):PC (1-18:1, 2-16:1) acyltransferase, mitochondrial membrane | monolysocardiolipin (2-16:1, 3-16:0, 4-16:1) + phosphatidylcholine (1-18:1, 2-16:1) <-> cardiolipin (1-16:1, 2-16:1, 3-16:0, 4-16:1) + 1-acylglycerophosphocholine (18:1) | cytoplasm | - | TAZ1 | -
MLCL (2-16:1, 3-16:0, 4-16:1):PC (1-16:0, 2-16:1) acyltransferase, mitochondrial membrane | monolysocardiolipin (2-16:1, 3-16:0, 4-16:1) + phosphatidylcholine (1-16:0, 2-16:1) <-> cardiolipin (1-16:1, 2-16:1, 3-16:0, 4-16:1) + 1-acylglycerophosphocholine (16:0) | cytoplasm | - | TAZ1 | -
MLCL (2-16:1, 3-16:0, 4-16:1):PC (1-16:1, 2-16:1) acyltransferase, mitochondrial membrane | monolysocardiolipin (2-16:1, 3-16:0, 4-16:1) + phosphatidylcholine (1-16:1, 2-16:1) <-> cardiolipin (1-16:1, 2-16:1, 3-16:0, 4-16:1) + 1-acylglycerophosphocholine (16:1) | cytoplasm | - | TAZ1 | -
MLCL (2-16:1, 3-16:0, 4-16:1):PC (1-18:0, 2-16:1) acyltransferase, mitochondrial membrane | monolysocardiolipin (2-16:1, 3-16:0, 4-16:1) + phosphatidylcholine (1-18:0, 2-16:1) <-> cardiolipin (1-16:1, 2-16:1, 3-16:0, 4-16:1) + 1-acylglycerophosphocholine (18:0) | cytoplasm | - | TAZ1 | -
MLCL (2-16:1, 3-16:0, 4-16:1):PC (1-18:0, 2-18:1) acyltransferase, mitochondrial membrane | monolysocardiolipin (2-16:1, 3-16:0, 4-16:1) + phosphatidylcholine (1-18:0, 2-18:1) <-> cardiolipin (1-18:1, 2-16:1, 3-16:0, 4-16:1) + 1-acylglycerophosphocholine (18:0) | cytoplasm | - | TAZ1 | -
MLCL (2-16:1, 3-16:0, 4-16:1):PC (1-16:0, 2-18:1) acyltransferase, mitochondrial membrane | monolysocardiolipin (2-16:1, 3-16:0, 4-16:1) + phosphatidylcholine (1-16:0, 2-18:1) <-> cardiolipin (1-18:1, 2-16:1, 3-16:0, 4-16:1) + 1-acylglycerophosphocholine (16:0) | cytoplasm | - | TAZ1 | -
MLCL (2-16:1, 3-16:0, 4-16:1):PC (1-16:1, 2-18:1) acyltransferase, mitochondrial membrane | monolysocardiolipin (2-16:1, 3-16:0, 4-16:1) + phosphatidylcholine (1-16:1, 2-18:1) <-> cardiolipin (1-18:1, 2-16:1, 3-16:0, 4-16:1) + 1-acylglycerophosphocholine (16:1) | cytoplasm | - | TAZ1 | -
MLCL (2-16:1, 3-16:0, 4-16:1):PC (1-18:1, 2-18:1) acyltransferase, mitochondrial membrane | monolysocardiolipin (2-16:1, 3-16:0, 4-16:1) + phosphatidylcholine (1-18:1, 2-18:1) <-> cardiolipin (1-18:1, 2-16:1, 3-16:0, 4-16:1) + 1-acylglycerophosphocholine (18:1) | cytoplasm | - | TAZ1 | -
MLCL (2-16:1, 3-16:1, 4-16:1):PC (1-18:1, 2-16:1) acyltransferase, mitochondrial membrane | monolysocardiolipin (2-16:1, 3-16:1, 4-16:1) + phosphatidylcholine (1-18:1, 2-16:1) <-> cardiolipin (1-16:1, 2-16:1, 3-16:1, 4-16:1) + 1-acylglycerophosphocholine (18:1) | cytoplasm | - | TAZ1 | -
MLCL (2-16:1, 3-16:1, 4-16:1):PC (1-16:0, 2-16:1) acyltransferase, mitochondrial membrane | monolysocardiolipin (2-16:1, 3-16:1, 4-16:1) + phosphatidylcholine (1-16:0, 2-16:1) <-> cardiolipin (1-16:1, 2-16:1, 3-16:1, 4-16:1) + 1-acylglycerophosphocholine (16:0) | cytoplasm | - | TAZ1 | -
MLCL (2-16:1, 3-16:1, 4-16:1):PC (1-16:1, 2-16:1) acyltransferase, mitochondrial membrane | monolysocardiolipin (2-16:1, 3-16:1, 4-16:1) + phosphatidylcholine (1-16:1, 2-16:1) <-> cardiolipin (1-16:1, 2-16:1, 3-16:1, 4-16:1) + 1-acylglycerophosphocholine (16:1) | cytoplasm | - | TAZ1 | -
MLCL (2-16:1, 3-16:1, 4-16:1):PC (1-18:0, 2-16:1) acyltransferase, mitochondrial membrane | monolysocardiolipin (2-16:1, 3-16:1, 4-16:1) + phosphatidylcholine (1-18:0, 2-16:1) <-> cardiolipin (1-16:1, 2-16:1, 3-16:1, 4-16:1) + 1-acylglycerophosphocholine (18:0) | cytoplasm | - | TAZ1 | -
MLCL (1-16:1, 2-16:1, 4-16:1):PC (1-16:0, 2-16:1) acyltransferase, mitochondrial membrane | monolysocardiolipin (1-16:1, 2-16:1, 4-16:1) + phosphatidylcholine (1-16:0, 2-16:1) <-> cardiolipin (1-16:1, 2-16:1, 3-16:1, 4-16:1) + 1-acylglycerophosphocholine (16:0) | cytoplasm | - | TAZ1 | -
MLCL (1-16:1, 2-16:1, 4-16:1):PC (1-16:1, 2-16:1) acyltransferase, mitochondrial membrane | monolysocardiolipin (1-16:1, 2-16:1, 4-16:1) + phosphatidylcholine (1-16:1, 2-16:1) <-> cardiolipin (1-16:1, 2-16:1, 3-16:1, 4-16:1) + 1-acylglycerophosphocholine (16:1) | cytoplasm | - | TAZ1 | -
MLCL (1-16:1, 2-16:1, 4-16:1):PC (1-18:0, 2-16:1) acyltransferase, mitochondrial membrane | monolysocardiolipin (1-16:1, 2-16:1, 4-16:1) + phosphatidylcholine (1-18:0, 2-16:1) <-> cardiolipin (1-16:1, 2-16:1, 3-16:1, 4-16:1) + 1-acylglycerophosphocholine (18:0) | cytoplasm | - | TAZ1 | -
MLCL (1-16:1, 2-16:1, 4-16:1):PC (1-18:1, 2-16:1) acyltransferase, mitochondrial membrane | monolysocardiolipin (1-16:1, 2-16:1, 4-16:1) + phosphatidylcholine (1-18:1, 2-16:1) <-> cardiolipin (1-16:1, 2-16:1, 3-16:1, 4-16:1) + 1-acylglycerophosphocholine (18:1) | cytoplasm | - | TAZ1 | -
MLCL (2-16:1, 3-16:1, 4-16:1):PC (1-18:1, 2-18:1) acyltransferase, mitochondrial membrane | monolysocardiolipin (2-16:1, 3-16:1, 4-16:1) + phosphatidylcholine (1-18:1, 2-18:1) <-> cardiolipin (1-18:1, 2-16:1, 3-16:1, 4-16:1) + 1-acylglycerophosphocholine (18:1) | cytoplasm | - | TAZ1 | -
MLCL (2-16:1, 3-16:1, 4-16:1):PC (1-16:0, 2-18:1) acyltransferase, mitochondrial membrane | monolysocardiolipin (2-16:1, 3-16:1, 4-16:1) + phosphatidylcholine (1-16:0, 2-18:1) <-> cardiolipin (1-18:1, 2-16:1, 3-16:1, 4-16:1) + 1-acylglycerophosphocholine (16:0) | cytoplasm | - | TAZ1 | -
MLCL (2-16:1, 3-16:1, 4-16:1):PC (1-16:1, 2-18:1) acyltransferase, mitochondrial membrane | monolysocardiolipin (2-16:1, 3-16:1, 4-16:1) + phosphatidylcholine (1-16:1, 2-18:1) <-> cardiolipin (1-18:1, 2-16:1, 3-16:1, 4-16:1) + 1-acylglycerophosphocholine (16:1) | cytoplasm | - | TAZ1 | -
MLCL (2-16:1, 3-16:1, 4-16:1):PC (1-18:0, 2-18:1) acyltransferase, mitochondrial membrane | monolysocardiolipin (2-16:1, 3-16:1, 4-16:1) + phosphatidylcholine (1-18:0, 2-18:1) <-> cardiolipin (1-18:1, 2-16:1, 3-16:1, 4-16:1) + 1-acylglycerophosphocholine (18:0) | cytoplasm | - | TAZ1 | -
MLCL (1-18:1, 2-16:1, 4-16:1):PC (1-16:0, 2-16:1) acyltransferase, mitochondrial membrane | monolysocardiolipin (1-18:1, 2-16:1, 4-16:1) + phosphatidylcholine (1-16:0, 2-16:1) <-> cardiolipin (1-18:1, 2-16:1, 3-16:1, 4-16:1) + 1-acylglycerophosphocholine (16:0) | cytoplasm | - | TAZ1 | -
MLCL (1-18:1, 2-16:1, 4-16:1):PC (1-16:1, 2-16:1) acyltransferase, mitochondrial membrane | monolysocardiolipin (1-18:1, 2-16:1, 4-16:1) + phosphatidylcholine (1-16:1, 2-16:1) <-> cardiolipin (1-18:1, 2-16:1, 3-16:1, 4-16:1) + 1-acylglycerophosphocholine (16:1) | cytoplasm | - | TAZ1 | -
MLCL (1-18:1, 2-16:1, 4-16:1):PC (1-18:0, 2-16:1) acyltransferase, mitochondrial membrane | monolysocardiolipin (1-18:1, 2-16:1, 4-16:1) + phosphatidylcholine (1-18:0, 2-16:1) <-> cardiolipin (1-18:1, 2-16:1, 3-16:1, 4-16:1) + 1-acylglycerophosphocholine (18:0) | cytoplasm | - | TAZ1 | -
MLCL (1-18:1, 2-16:1, 4-16:1):PC (1-18:1, 2-16:1) acyltransferase, mitochondrial membrane | monolysocardiolipin (1-18:1, 2-16:1, 4-16:1) + phosphatidylcholine (1-18:1, 2-16:1) <-> cardiolipin (1-18:1, 2-16:1, 3-16:1, 4-16:1) + 1-acylglycerophosphocholine (18:1) | cytoplasm | - | TAZ1 | -
MLCL (2-16:1, 3-18:0, 4-16:1):PC (1-18:1, 2-16:1) acyltransferase, mitochondrial membrane | monolysocardiolipin (2-16:1, 3-18:0, 4-16:1) + phosphatidylcholine (1-18:1, 2-16:1) <-> cardiolipin (1-16:1, 2-16:1, 3-18:0, 4-16:1) + 1-acylglycerophosphocholine (18:1) | cytoplasm | - | TAZ1 | -
MLCL (2-16:1, 3-18:0, 4-16:1):PC (1-16:0, 2-16:1) acyltransferase, mitochondrial membrane | monolysocardiolipin (2-16:1, 3-18:0, 4-16:1) + phosphatidylcholine (1-16:0, 2-16:1) <-> cardiolipin (1-16:1, 2-16:1, 3-18:0, 4-16:1) + 1-acylglycerophosphocholine (16:0) | cytoplasm | - | TAZ1 | -
MLCL (2-16:1, 3-18:0, 4-16:1):PC (1-16:1, 2-16:1) acyltransferase, mitochondrial membrane | monolysocardiolipin (2-16:1, 3-18:0, 4-16:1) + phosphatidylcholine (1-16:1, 2-16:1) <-> cardiolipin (1-16:1, 2-16:1, 3-18:0, 4-16:1) + 1-acylglycerophosphocholine (16:1) | cytoplasm | - | TAZ1 | -
MLCL (2-16:1, 3-18:0, 4-16:1):PC (1-18:0, 2-16:1) acyltransferase, mitochondrial membrane | monolysocardiolipin (2-16:1, 3-18:0, 4-16:1) + phosphatidylcholine (1-18:0, 2-16:1) <-> cardiolipin (1-16:1, 2-16:1, 3-18:0, 4-16:1) + 1-acylglycerophosphocholine (18:0) | cytoplasm | - | TAZ1 | -
MLCL (2-16:1, 3-18:0, 4-16:1):PC (1-18:0, 2-18:1) acyltransferase, mitochondrial membrane | monolysocardiolipin (2-16:1, 3-18:0, 4-16:1) + phosphatidylcholine (1-18:0, 2-18:1) <-> cardiolipin (1-18:1, 2-16:1, 3-18:0, 4-16:1) + 1-acylglycerophosphocholine (18:0) | cytoplasm | - | TAZ1 | -
MLCL (2-16:1, 3-18:0, 4-16:1):PC (1-16:0, 2-18:1) acyltransferase, mitochondrial membrane | monolysocardiolipin (2-16:1, 3-18:0, 4-16:1) + phosphatidylcholine (1-16:0, 2-18:1) <-> cardiolipin (1-18:1, 2-16:1, 3-18:0, 4-16:1) + 1-acylglycerophosphocholine (16:0) | cytoplasm | - | TAZ1 | -
MLCL (2-16:1, 3-18:0, 4-16:1):PC (1-16:1, 2-18:1) acyltransferase, mitochondrial membrane | monolysocardiolipin (2-16:1, 3-18:0, 4-16:1) + phosphatidylcholine (1-16:1, 2-18:1) <-> cardiolipin (1-18:1, 2-16:1, 3-18:0, 4-16:1) + 1-acylglycerophosphocholine (16:1) | cytoplasm | - | TAZ1 | -
MLCL (2-16:1, 3-18:0, 4-16:1):PC (1-18:1, 2-18:1) acyltransferase, mitochondrial membrane | monolysocardiolipin (2-16:1, 3-18:0, 4-16:1) + phosphatidylcholine (1-18:1, 2-18:1) <-> cardiolipin (1-18:1, 2-16:1, 3-18:0, 4-16:1) + 1-acylglycerophosphocholine (18:1) | cytoplasm | - | TAZ1 | -
MLCL (2-16:1, 3-18:1, 4-16:1):PC (1-18:1, 2-16:1) acyltransferase, mitochondrial membrane | monolysocardiolipin (2-16:1, 3-18:1, 4-16:1) + phosphatidylcholine (1-18:1, 2-16:1) <-> cardiolipin (1-16:1, 2-16:1, 3-18:1, 4-16:1) + 1-acylglycerophosphocholine (18:1) | cytoplasm | - | TAZ1 | -
MLCL (2-16:1, 3-18:1, 4-16:1):PC (1-16:0, 2-16:1) acyltransferase, mitochondrial membrane | monolysocardiolipin (2-16:1, 3-18:1, 4-16:1) + phosphatidylcholine (1-16:0, 2-16:1) <-> cardiolipin (1-16:1, 2-16:1, 3-18:1, 4-16:1) + 1-acylglycerophosphocholine (16:0) | cytoplasm | - | TAZ1 | -
MLCL (2-16:1, 3-18:1, 4-16:1):PC (1-16:1, 2-16:1) acyltransferase, mitochondrial membrane | monolysocardiolipin (2-16:1, 3-18:1, 4-16:1) + phosphatidylcholine (1-16:1, 2-16:1) <-> cardiolipin (1-16:1, 2-16:1, 3-18:1, 4-16:1) + 1-acylglycerophosphocholine (16:1) | cytoplasm | - | TAZ1 | -
MLCL (2-16:1, 3-18:1, 4-16:1):PC (1-18:0, 2-16:1) acyltransferase, mitochondrial membrane | monolysocardiolipin (2-16:1, 3-18:1, 4-16:1) + phosphatidylcholine (1-18:0, 2-16:1) <-> cardiolipin (1-16:1, 2-16:1, 3-18:1, 4-16:1) + 1-acylglycerophosphocholine (18:0) | cytoplasm | - | TAZ1 | -
MLCL (1-16:1, 2-16:1, 4-16:1):PC (1-16:0, 2-18:1) acyltransferase, mitochondrial membrane | monolysocardiolipin (1-16:1, 2-16:1, 4-16:1) + phosphatidylcholine (1-16:0, 2-18:1) <-> cardiolipin (1-16:1, 2-16:1, 3-18:1, 4-16:1) + 1-acylglycerophosphocholine (16:0) | cytoplasm | - | TAZ1 | -
MLCL (1-16:1, 2-16:1, 4-16:1):PC (1-16:1, 2-18:1) acyltransferase, mitochondrial membrane | monolysocardiolipin (1-16:1, 2-16:1, 4-16:1) + phosphatidylcholine (1-16:1, 2-18:1) <-> cardiolipin (1-16:1, 2-16:1, 3-18:1, 4-16:1) + 1-acylglycerophosphocholine (16:1) | cytoplasm | - | TAZ1 | -
MLCL (1-16:1, 2-16:1, 4-16:1):PC (1-18:0, 2-18:1) acyltransferase, mitochondrial membrane | monolysocardiolipin (1-16:1, 2-16:1, 4-16:1) + phosphatidylcholine (1-18:0, 2-18:1) <-> cardiolipin (1-16:1, 2-16:1, 3-18:1, 4-16:1) + 1-acylglycerophosphocholine (18:0) | cytoplasm | - | TAZ1 | -
MLCL (1-16:1, 2-16:1, 4-16:1):PC (1-18:1, 2-18:1) acyltransferase, mitochondrial membrane | monolysocardiolipin (1-16:1, 2-16:1, 4-16:1) + phosphatidylcholine (1-18:1, 2-18:1) <-> cardiolipin (1-16:1, 2-16:1, 3-18:1, 4-16:1) + 1-acylglycerophosphocholine (18:1) | cytoplasm | - | TAZ1 | -
MLCL (2-16:1, 3-18:1, 4-16:1):PC (1-18:1, 2-18:1) acyltransferase, mitochondrial membrane | monolysocardiolipin (2-16:1, 3-18:1, 4-16:1) + phosphatidylcholine (1-18:1, 2-18:1) <-> cardiolipin (1-18:1, 2-16:1, 3-18:1, 4-16:1) + 1-acylglycerophosphocholine (18:1) | cytoplasm | - | TAZ1 | -
MLCL (2-16:1, 3-18:1, 4-16:1):PC (1-16:0, 2-18:1) acyltransferase, mitochondrial membrane | monolysocardiolipin (2-16:1, 3-18:1, 4-16:1) + phosphatidylcholine (1-16:0, 2-18:1) <-> cardiolipin (1-18:1, 2-16:1, 3-18:1, 4-16:1) + 1-acylglycerophosphocholine (16:0) | cytoplasm | - | TAZ1 | -
MLCL (2-16:1, 3-18:1, 4-16:1):PC (1-16:1, 2-18:1) acyltransferase, mitochondrial membrane | monolysocardiolipin (2-16:1, 3-18:1, 4-16:1) + phosphatidylcholine (1-16:1, 2-18:1) <-> cardiolipin (1-18:1, 2-16:1, 3-18:1, 4-16:1) + 1-acylglycerophosphocholine (16:1) | cytoplasm | - | TAZ1 | -
MLCL (2-16:1, 3-18:1, 4-16:1):PC (1-18:0, 2-18:1) acyltransferase, mitochondrial membrane | monolysocardiolipin (2-16:1, 3-18:1, 4-16:1) + phosphatidylcholine (1-18:0, 2-18:1) <-> cardiolipin (1-18:1, 2-16:1, 3-18:1, 4-16:1) + 1-acylglycerophosphocholine (18:0) | cytoplasm | - | TAZ1 | -
MLCL (1-18:1, 2-16:1, 4-16:1):PC (1-16:0, 2-18:1) acyltransferase, mitochondrial membrane | monolysocardiolipin (1-18:1, 2-16:1, 4-16:1) + phosphatidylcholine (1-16:0, 2-18:1) <-> cardiolipin (1-18:1, 2-16:1, 3-18:1, 4-16:1) + 1-acylglycerophosphocholine (16:0) | cytoplasm | - | TAZ1 | -
MLCL (1-18:1, 2-16:1, 4-16:1):PC (1-16:1, 2-18:1) acyltransferase, mitochondrial membrane | monolysocardiolipin (1-18:1, 2-16:1, 4-16:1) + phosphatidylcholine (1-16:1, 2-18:1) <-> cardiolipin (1-18:1, 2-16:1, 3-18:1, 4-16:1) + 1-acylglycerophosphocholine (16:1) | cytoplasm | - | TAZ1 | -
MLCL (1-18:1, 2-16:1, 4-16:1):PC (1-18:0, 2-18:1) acyltransferase, mitochondrial membrane | monolysocardiolipin (1-18:1, 2-16:1, 4-16:1) + phosphatidylcholine (1-18:0, 2-18:1) <-> cardiolipin (1-18:1, 2-16:1, 3-18:1, 4-16:1) + 1-acylglycerophosphocholine (18:0) | cytoplasm | - | TAZ1 | -
MLCL (1-18:1, 2-16:1, 4-16:1):PC (1-18:1, 2-18:1) acyltransferase, mitochondrial membrane | monolysocardiolipin (1-18:1, 2-16:1, 4-16:1) + phosphatidylcholine (1-18:1, 2-18:1) <-> cardiolipin (1-18:1, 2-16:1, 3-18:1, 4-16:1) + 1-acylglycerophosphocholine (18:1) | cytoplasm | - | TAZ1 | -
MLCL (2-16:1, 3-16:0, 4-18:1):PC (1-18:1, 2-16:1) acyltransferase, mitochondrial membrane | monolysocardiolipin (2-16:1, 3-16:0, 4-18:1) + phosphatidylcholine (1-18:1, 2-16:1) <-> cardiolipin (1-16:1, 2-16:1, 3-16:0, 4-18:1) + 1-acylglycerophosphocholine (18:1) | cytoplasm | - | TAZ1 | -
MLCL (2-16:1, 3-16:0, 4-18:1):PC (1-16:0, 2-16:1) acyltransferase, mitochondrial membrane | monolysocardiolipin (2-16:1, 3-16:0, 4-18:1) + phosphatidylcholine (1-16:0, 2-16:1) <-> cardiolipin (1-16:1, 2-16:1, 3-16:0, 4-18:1) + 1-acylglycerophosphocholine (16:0) | cytoplasm | - | TAZ1 | -
MLCL (2-16:1, 3-16:0, 4-18:1):PC (1-16:1, 2-16:1) acyltransferase, mitochondrial membrane | monolysocardiolipin (2-16:1, 3-16:0, 4-18:1) + phosphatidylcholine (1-16:1, 2-16:1) <-> cardiolipin (1-16:1, 2-16:1, 3-16:0, 4-18:1) + 1-acylglycerophosphocholine (16:1) | cytoplasm | - | TAZ1 | -

Subsystem: Glycerophospholipid metabolism